A KEGG organism pathway
Organism: Halobacterium salinarum NRC-34001 (Prokaryotes > Archaea > Methanobacteriota > Halobacterium)
Projected from a reference pathway through KEGG orthologs, so not all of it need apply to this organism.

[Genes]
  LJ422_04675: enolase [K01689; EC 4.2.1.11]
  LJ422_10720: ribonuclease R [K12573; EC 3.1.13.1]
  LJ422_04700: ribonuclease J [K12574; EC 3.1.-.-]
  dnaK (LJ422_02060): molecular chaperone DnaK [K04043]

Name of this pathway: RNA degradation - Halobacterium salinarum NRC-34001
KEGG pathway hanr03018
Class: Genetic Information Processing > Folding, sorting and degradation
